# Sulfur cycle - Kalymmatonema gypsitolerans
KEGG pathway scys01320
Organism: Kalymmatonema gypsitolerans (Prokaryotes > Bacteria > Cyanobacteriota > Kalymmatonema)
The steps and any description are KEGG's general ones. This genome's genes are matched to them by orthology.
Only part of this genome's gene assignments is listed here.
Class: Pathway map

[Reactions]
* Sulfate => Adenylyl sulfate. ATP + Sulfate <=> Diphosphate + Adenylyl sulfate (R00529, EC 2.7.7.4). Catalysed by sulfate adenylyltransferase: sat (NIES4073_56340).
* Hydrogen sulfide => L-Cysteine. O-Acetyl-L-serine + Hydrogen sulfide <=> L-Cysteine + Acetate (R00897, EC 2.5.1.47). Catalysed by cysteine synthase: NIES4073_33730, NIES4073_78950.

[Modules complete in this genome]
* Cysteine biosynthesis, serine => cysteine (M00021)
* Assimilatory sulfate reduction, sulfate => H2S (M00176)
